SRR9205543.asm1 (Gibbons-Lab/2021_microbiome_course_data): Nucleotide Metabolism
Organism: an organism or community that the file does not name
39 reactions and 16 genes.
The model file names no subsystems; reactions are grouped by the subsystem or pathway that their identifiers have in BiGG, VMH, KEGG or MetaCyc, so a group may be only a fragment of its pathway.

1. Adenylate kinase (Inorganic triphosphate) (ADK2), EC 2.7.4.3
   AMP + Inorganic triphosphate <-> ADP + Diphosphate  (cytosol)
   Genes: k141_89_150

2. Adenylate kinase (Inorganic triphosphate) (ADK2_1)
   AMP + Inorganic triphosphate <-> ADP + Diphosphate  (cytosol)
   Genes: k141_89_150

3. NCAIR synthetase and NCAIR mutase (AIRC4)
   5-amino-1-(5-phospho-D-ribosyl)imidazole + ATP + Bicarbonate -> 5-amino-1-(5-phospho-D-ribosyl)imidazole-4-carboxylate + ADP + H+ + Phosphate  (cytosol)
   Genes: k141_46_33

4. Aspartate carbamoyltransferase (ASPCT_2)
   L-Aspartate + Carbamoyl phosphate -> N-Carbamoyl-L-aspartate + H+ + Phosphate  (cytosol)
   Genes: k141_15_80

5. ATP pyridoxal 5'-phosphotransferase (ATPX5P)
   ATP + Pyridoxamine -> ADP + Pyridoxamine 5'-phosphate + H+  (cytosol)
   Genes: k141_15_124

6. DTTP cytidine 5'-phosphotransferase (CDDTPP)
   Cytidine + DTTP <-> CMP + DTDP + H+  (cytosol)
   Genes: k141_71_146

7. CMP deaminase (CMPDAi), EC 3.5.4.12
   CMP + H2O + H+ -> Ammonium + UMP  (cytosol)
   Genes: k141_23_337 or k141_89_11

8. CTP synthase  NH3 (CTPS1), EC 6.3.4.2
   ATP + Ammonium + UTP -> ADP + CTP + 2 H+ + Phosphate  (cytosol)
   Genes: k141_6_60

9. Cytidine kinase (ATP) (CYTDK1_1)
   ATP + Cytidine -> ADP + CMP + H+  (cytosol)
   Genes: k141_71_146

10. Cytidine kinase (GTP) (CYTDK2_1)
   Cytidine + GTP -> CMP + GDP + H+  (cytosol)
   Genes: k141_71_146

11. Cytidylate kinase (dCMP,dGTP) (CYTK11_1)
   Cytidine + DGTP <-> CMP + DGDP + H+  (cytosol)
   Genes: k141_71_146

12. DATP cytidine 5'-phosphotransferase (DACTPP)
   Cytidine + DATP -> CMP + DADP + H+  (cytosol)
   Genes: k141_71_146

13. DATP uridine 5'-phosphotransferase (DAUPP)
   DATP + Uridine -> DADP + UMP + H+  (cytosol)
   Genes: k141_71_146

14. DCTP cytidine 5'-phosphotransferase (DCPP)
   Cytidine + DCTP -> CMP + DCDP + H+  (cytosol)
   Genes: k141_71_146

15. DGTP uridine 5'-phosphotransferase (DGUPP)
   DGTP + Uridine -> DGDP + UMP + H+  (cytosol)
   Genes: k141_71_146

16. Dihydoorotic acid dehydrogenase NAD (DHORD6)
   (S)-Dihydroorotate + NAD+ -> H+ + NADH + Orotate  (cytosol)
   Genes: k141_87_27 and k141_87_28

17. DTTP uridine 5'-phosphotransferase (DTUPP)
   DTTP + Uridine -> DTDP + UMP + H+  (cytosol)
   Genes: k141_71_146

18. DUTP cytidine 5'-phosphotransferase (DUCYTP)
   Cytidine + DUTP -> CMP + DUDP + H+  (cytosol)
   Genes: k141_71_146

19. DUTP uridine 5'-phosphotransferase (DUUPP)
   DUTP + Uridine -> DUDP + UMP + H+  (cytosol)
   Genes: k141_71_146

20. Glutamyl-tRNA synthetase (GLUTRS_3)
   ATP + L-Glutamate + TRNA (Glu) -> AMP + L-Glutamyl-tRNA(Glu) + Diphosphate  (cytosol)
   Genes: k141_65_71

21. 5-Methylcytosine aminohydrolase (MCSNAH), EC 3.5.4.1
   5-Methylcytosine + H2O + H+ -> Ammonium + Thymine  (cytosol)
   Genes: k141_29_111

22. Purine-nucleoside phosphorylase (Adenosine) (PUNP1_1)
   Adenosine + Phosphate <-> Adenine + Alpha-D-Ribose 1-phosphate  (cytosol)
   Genes: k141_72_103

23. Purine-nucleoside phosphorylase (Deoxyadenosine) (PUNP2_1)
   Deoxyadenosine + Phosphate <-> 2-Deoxy-D-ribose 1-phosphate + Adenine  (cytosol)
   Genes: k141_72_103

24. Deoxyuridine phosphorylase (DURIPP_1)
   Deoxyuridine + Phosphate <-> 2-Deoxy-D-ribose 1-phosphate + Uracil  (cytosol)
   Genes: k141_72_103

25. Purine-nucleoside phosphorylase (Deoxyguanosine) (PUNP4_1)
   Deoxyguanosine + Phosphate <-> 2-Deoxy-D-ribose 1-phosphate + Guanine  (cytosol)
   Genes: k141_72_103

26. Purine-nucleoside phosphorylase (Deoxyinosine) (PUNP6_1)
   Deoxyinosine + Phosphate <-> 2-Deoxy-D-ribose 1-phosphate + Hypoxanthine  (cytosol)
   Genes: k141_72_103

27. Purine-nucleoside phosphorylase (Inosine) (PUNP5_1)
   Inosine + Phosphate <-> Hypoxanthine + Alpha-D-Ribose 1-phosphate  (cytosol)
   Genes: k141_72_103

28. Purine-nucleoside phosphorylase (Xanthosine) (PUNP7_1)
   Phosphate + Xanthosine <-> Alpha-D-Ribose 1-phosphate + Xanthine  (cytosol)
   Genes: k141_72_103

29. Purine-nucleoside phosphorylase (Guanosine) (PUNP3_1)
   Guanosine + Phosphate -> Guanine + Alpha-D-Ribose 1-phosphate  (cytosol)
   Genes: k141_72_103

30. Thymidine kinase (ATP:thymidine) (TMDK1_1)
   ATP + Thymidine -> ADP + DTMP + H+  (cytosol)
   Genes: k141_29_149

31. UTP cytidine 5'-phosphotransferase (UCPP)
   Cytidine + UTP -> CMP + UDP + H+  (cytosol)
   Genes: k141_71_146

32. DCTP uridine 5'-phosphotransferase (UDCTPP)
   DCTP + Uridine -> DCDP + UMP + H+  (cytosol)
   Genes: k141_71_146

33. UTP uridine 5'-phosphotransferase (UDUPP)
   Uridine + UTP -> UDP + UMP + H+  (cytosol)
   Genes: k141_71_146

34. Uridine kinase (ATP:Uridine) (URIK1_1)
   ATP + Uridine -> ADP + UMP + H+  (cytosol)
   Genes: k141_71_146

35. Uridine kinase (GTP:Uridine) (URIK2_1)
   GTP + Uridine -> GDP + UMP + H+  (cytosol)
   Genes: k141_71_146

36. Uridine kinase (ITP:Uridine) (URIK3_1)
   ITP + Uridine -> IDP + UMP + H+  (cytosol)
   Genes: k141_71_146

37. ITP cytidine 5'-phosphotransferase (UUPP)
   Cytidine + ITP -> CMP + IDP + H+  (cytosol)
   Genes: k141_74_257

38. Deoxyuridine kinase (ATP:Deoxyuridine) (DURIK1_1)
   ATP + Deoxyuridine -> ADP + DUMP + H+  (cytosol)
   Genes: k141_29_149

39. 5'-nucleotidase (dUMP) (NTD1_1)
   DUMP + H2O -> Deoxyuridine + Phosphate  (cytosol)
   Genes: k141_29_149 or k141_29_212